Pathway: Nitrogen cycle - Hyphomicrobium denitrificans ATCC 51888
KEGG pathway hdn01310
Organism: Hyphomicrobium denitrificans ATCC 51888 (Prokaryotes > Bacteria > Alphaproteobacteria > Hyphomicrobium)
Genes are placed on KEGG's reference pathway by orthology. The organism may not use every step.
Class: Pathway map

[Denitrification, nitrate => nitrogen (module M00529, complete in this genome)]
1. Nitrate => Nitrite. Nitrite + Acceptor + H2O <=> Nitrate + Reduced acceptor (R00798, EC 1.7.99.-). Catalysed by nitrate reductase / nitrite oxidoreductase, alpha subunit: Hden_0926; nitrate reductase / nitrite oxidoreductase, beta subunit: Hden_0927; assimilatory nitrate reductase catalytic subunit: Hden_2953; nitrate reductase gamma subunit: Hden_0929.
2. Nitrite => Nitric oxide. Nitric oxide + H2O + Ferricytochrome c <=> Nitrite + Ferrocytochrome c + H+ (R00783, EC 1.7.2.1). Catalysed by nitrite reductase (NO-forming): Hden_0591. Alternatively: Nitric oxide + H2O + Oxidized azurin <=> Nitrite + Reduced azurin + H+ (R00785, EC 1.7.2.1). Catalysed by nitrite reductase (NO-forming): Hden_0591.
3. Nitric oxide => Nitrous oxide. 2 Nitric oxide + 2 Ferrocytochrome c + 2 H+ <=> Nitrous oxide + 2 Ferricytochrome c + H2O (R00294, EC 1.7.2.5). Catalysed by nitric oxide reductase subunit C: Hden_0581; nitric oxide reductase subunit B: Hden_0582.
4. Nitrous oxide => Nitrogen. Nitrogen + 2 Ferricytochrome c + H2O <=> Nitrous oxide + 2 Ferrocytochrome c + 2 H+ (R02804, EC 1.7.2.4). Catalysed by nitrous-oxide reductase: Hden_1882.

[Dissimilatory nitrate reduction, nitrate => ammonia (module M00530, partly present)]
1. Nitrate => Nitrite. Reaction R00798 (Hden_0926, Hden_0927, Hden_2953, Hden_0929), as in step 1 of module M00529. Alternatively: Nitrate + Hydroquinone <=> Nitrite + Quinone + H2O (R09497, EC 1.7.5.1). Catalysed by nitrate reductase / nitrite oxidoreductase, alpha subunit: Hden_0926; nitrate reductase / nitrite oxidoreductase, beta subunit: Hden_0927; nitrate reductase gamma subunit: Hden_0929.
2. Nitrite => Ammonia. Ammonia + 3 NAD+ + 2 H2O <=> Nitrite + 3 NADH + 3 H+ (R00787, EC 1.7.1.4). Catalysed by nitrite reductase [NAD(P)H] small subunit: Hden_2952; nitrite reductase [NAD(P)H] large subunit: Hden_2951.

[Modules complete in this genome]
Denitrification, nitrate => nitrogen (M00529)
Assimilatory nitrate reduction, nitrate => ammonia (M00531)
